AAA028E20 (celawson87/reverseEcology): Glycolysis / Gluconeogenesis
Organism: an organism or community that the file does not name
6 reactions and 8 genes.
The model file names no subsystems; reactions are grouped by the subsystem or pathway that their identifiers have in BiGG, VMH, KEGG or MetaCyc, so a group may be only a fragment of its pathway.

1. 2-Phospho-D-glycerate hydro-lyase, EC 4.2.1.11
   2-Phospho-D-glycerate ⇌ H2O + Phosphoenolpyruvate  (cytosol)
   Genes: AAA028E20_CDS_424

2. Acetaldehyde:NAD+ oxidoreductase, EC 1.2.1.3, 1.2.1.5
   H2O + NAD + Acetaldehyde → NADH + Acetate + 2 H+  (cytosol)
   Genes: AAA028E20_CDS_885 or AAA028E20_CDS_106

3. (S)-Lactate:NAD+ oxidoreductase, EC 1.1.1.27
   NAD + L-Lactate ⇌ NADH + Pyruvate + H+  (cytosol)
   Genes: AAA028E20_CDS_667

4. pyruvate:thiamin diphosphate acetaldehydetransferase, EC 1.2.4.1, 2.2.1.6, 4.1.1.1
   Pyruvate + TPP + H+ → CO2 + 2-Hydroxyethyl-ThPP  (cytosol)
   Genes: AAA028E20_CDS_92 and AAA028E20_CDS_381

5. acetyl-CoA:enzyme N6-(dihydrolipoyl)lysine S-acetyltransferase, EC 2.3.1.12
   Acetyl-CoA + Dihydrolipoamide ⇌ CoA + S-Acetyldihydrolipoamide  (cytosol)
   Genes: AAA028E20_CDS_877

6. 2-Phospho-D-glycerate 2,3-phosphomutase, EC 5.4.2.1, 5.4.2.11, 5.4.2.12
   2-Phospho-D-glycerate ⇌ 3-Phosphoglycerate  (cytosol)
   Genes: AAA028E20_CDS_908

Genes: AAA028E20_CDS_424, AAA028E20_CDS_885, AAA028E20_CDS_106, AAA028E20_CDS_667, AAA028E20_CDS_92, AAA028E20_CDS_381, AAA028E20_CDS_877, AAA028E20_CDS_908